One subsystem of ecoli_cf_base (nlarusstone/cf_fba), a genome-scale metabolic model of Escherichia coli str. K-12 substr. MG1655: 268 reactions and 7 genes (part 1 of 2).
The model file names no subsystems; reactions are grouped by the subsystem or pathway that their identifiers have in BiGG, VMH, KEGG or MetaCyc, so a group may be only a fragment of its pathway.

1. (R)-Propane-1,2-diol transport via diffusion (extracellular to periplasm)
   (R)-Propane-1,2-diol [extracellular] ⇌ (R)-Propane-1,2-diol [periplasm]
   Genes: phoE or ompF or ompN or ompC

2. (S)-Propane-1,2-diol transport via diffusion (extracellular to periplasm)
   (S)-Propane-1,2-diol [extracellular] ⇌ (S)-Propane-1,2-diol [periplasm]
   Genes: phoE or ompF or ompN or ompC

3. 23cAMP transport via diffusion (extracellular to periplasm)
   2',3'-Cyclic AMP [extracellular] ⇌ 2',3'-Cyclic AMP [periplasm]
   Genes: phoE or ompF or ompN or ompC

4. 23cCMP transport via diffusion (extracellular to periplasm)
   2',3'-Cyclic CMP [extracellular] ⇌ 2',3'-Cyclic CMP [periplasm]
   Genes: phoE or ompF or ompN or ompC

5. 23cGMP transport via diffusion (extracellular to periplasm)
   2',3'-Cyclic GMP [extracellular] ⇌ 2',3'-Cyclic GMP [periplasm]
   Genes: phoE or ompF or ompN or ompC

6. 23cUMP transport via diffusion (extracellular to periplasm)
   2',3'-Cyclic UMP [extracellular] ⇌ 2',3'-Cyclic UMP [periplasm]
   Genes: phoE or ompF or ompN or ompC

7. 2,3-diaminopropionate transport via diffusion
   2,3-diaminopropionate [extracellular] ⇌ 2,3-diaminopropionate [periplasm]
   Genes: phoE or ompF or ompN or ompC

8. meso-2,6-Diaminoheptanedioate transport via diffusion (extracellular to periplasm)
   meso-2,6-Diaminoheptanedioate [extracellular] ⇌ meso-2,6-Diaminoheptanedioate [periplasm]
   Genes: phoE or ompF or ompN or ompC

9. dihydroxyphenylacetaldehyde transport via diffusion (extracellular to periplasm)
   3,4-Dihydroxyphenylacetaldehyde [extracellular] ⇌ 3,4-Dihydroxyphenylacetaldehyde [periplasm]
   Genes: phoE or ompF or ompN or ompC

10. 3AMP transport via diffusion (extracellular to periplasm)
   3'-AMP [extracellular] ⇌ 3'-AMP [periplasm]
   Genes: phoE or ompF or ompN or ompC

11. 3CMP transport via diffusion (extracellular to periplasm)
   3'-cmp [extracellular] ⇌ 3'-cmp [periplasm]
   Genes: phoE or ompF or ompN or ompC

12. 3GMP transport via diffusion (extracellular to periplasm)
   3'-GMP [extracellular] ⇌ 3'-GMP [periplasm]
   Genes: ompF or ompN or ompC or phoE

13. 3-hydroxypropionate transport via diffusion (extracellular to periplasm)
   3-Hydroxypropanoate [extracellular] ⇌ 3-Hydroxypropanoate [periplasm]
   Genes: ompN or ompF or ompC or phoE

14. LalaDgluMdap (tripeptide) transport via diffusion (extracellular to periplasm)
   L-alanine-D-glutamate-meso-2,6-diaminoheptanedioate [extracellular] ⇌ L-alanine-D-glutamate-meso-2,6-diaminoheptanedioate [periplasm]
   Genes: phoE or ompF or ompN or ompC

15. 3UMP transport via diffusion (extracellular to periplasm)
   3'-UMP [extracellular] ⇌ 3'-UMP [periplasm]
   Genes: phoE or ompF or ompN or ompC

16. 4-hydroxyphenylacetaldehyde transport via diffusion (extracellular to periplasm)
   4-Hydroxyphenylacetaldehyde [extracellular] ⇌ 4-Hydroxyphenylacetaldehyde [periplasm]
   Genes: phoE or ompF or ompN or ompC

17. LalaDgluMdapDala (pentapeptide) transport via diffusion (extracellular to periplasm)
   L-alanine-D-glutamate-meso-2,6-diaminoheptanedioate-D-alanine [extracellular] ⇌ L-alanine-D-glutamate-meso-2,6-diaminoheptanedioate-D-alanine [periplasm]
   Genes: phoE or ompF or ompN or ompC

18. 5-Dehydro-D-gluconate transport via diffusion (extracellular to periplasm)
   5-Dehydro-D-gluconate [extracellular] ⇌ 5-Dehydro-D-gluconate [periplasm]
   Genes: phoE or ompF or ompC or ompN

19. 5-Methylthio-D-ribose transport via proton diffusion (extracellular to periplasm)
   5-Methylthio-D-ribose [extracellular] ⇌ 5-Methylthio-D-ribose [periplasm]
   Genes: ompN or ompF or ompC or phoE

20. 4-aminobutyrate transport via diffusion (extracellular to periplasm)
   4-Aminobutanoate [extracellular] ⇌ 4-Aminobutanoate [periplasm]
   Genes: phoE or ompF or ompN or ompC

21. acetoacetate transport via diffusion (extracellular to periplasm)
   Acetoacetate [extracellular] ⇌ Acetoacetate [periplasm]
   Genes: phoE or ompF or ompN or ompC

22. acetaldehyde transport via diffusion (extracellular to periplasm)
   Acetaldehyde [extracellular] ⇌ Acetaldehyde [periplasm]
   Genes: phoE or ompF or ompN or ompC

23. N-acetyl-D-galactosamine 1-phosphate transport via diffusion (extracellular to periplasm)
   N-Acetyl-D-galactosamine 1-phosphate [extracellular] ⇌ N-Acetyl-D-galactosamine 1-phosphate [periplasm]
   Genes: phoE or ompF or ompN or ompC

24. N-acetyl-D-galactosamine transport via diffusion (extracellular to periplasm)
   N-Acetyl-D-galactosamine [extracellular] ⇌ N-Acetyl-D-galactosamine [periplasm]
   Genes: phoE or ompF or ompN or ompC

25. N-acetyl-D-glucosamine 1-phosphate transport via diffusion (extracellular to periplasm)
   N-Acetyl-D-glucosamine 1-phosphate [extracellular] ⇌ N-Acetyl-D-glucosamine 1-phosphate [periplasm]
   Genes: phoE or ompF or ompN or ompC

26. N-Acetyl-D-glucosamine transport via diffusion (extracellular to periplasm)
   N-Acetyl-D-glucosamine [extracellular] ⇌ N-Acetyl-D-glucosamine [periplasm]
   Genes: phoE or ompF or ompN or ompC

27. N-acetyl-D-mannosamine transport via diffusion (extracellular to periplasm)
   N-Acetyl-D-mannosamine [extracellular] ⇌ N-Acetyl-D-mannosamine [periplasm]
   Genes: phoE or ompF or ompN or ompC

28. N-acetylmuramate transport via diffusion (extracellular to periplasm)
   N-Acetylmuramate [extracellular] → N-Acetylmuramate [periplasm]
   Genes: phoE or ompF or ompN or ompC

29. O-Acetyl-L-serine transport via diffusion (extracellular to periplasm)
   O-Acetyl-L-serine [extracellular] ⇌ O-Acetyl-L-serine [periplasm]
   Genes: ompN or ompC or phoE or ompF

30. Acetate transport via diffusion (extracellular to periplasm)
   Acetate [extracellular] ⇌ Acetate [periplasm]
   Genes: phoE or ompF or ompN or ompC

31. adenine transport via diffusion (extracellular to periplasm)
   Adenine [extracellular] ⇌ Adenine [periplasm]
   Genes: phoE or ompF or ompN or ompC

32. agmatine transport via diffusion (extracellular to periplasm)
   Agmatine [extracellular] ⇌ Agmatine [periplasm]
   Genes: phoE or ompF or ompN or ompC

33. alpha-ketoglutarate transport via diffusion (extracellular to periplasm)
   2-Oxoglutarate [extracellular] ⇌ 2-Oxoglutarate [periplasm]
   Genes: phoE or ompF or ompN or ompC

34. D-alanyl-D-alanine (DalaDala) transport via diffusion (extracellular to periplasm)
   D-Alanyl-D-alanine [extracellular] ⇌ D-Alanyl-D-alanine [periplasm]
   Genes: phoE or ompF or ompN or ompC

35. L-alanine transport via diffusion (extracellular to periplasm)
   L-Alanine [extracellular] ⇌ L-Alanine [periplasm]
   Genes: phoE or ompF or ompN or ompC

36. allantoin transport via diffusion (extracellular to periplasm)
   Allantoin [extracellular] ⇌ Allantoin [periplasm]
   Genes: phoE or ompF or ompN or ompC

37. Allose transport via diffusion (extracellular to periplasm)
   D-Allose [extracellular] ⇌ D-Allose [periplasm]
   Genes: phoE or ompF or ompN or ompC

38. AMP transport via diffusion (extracellular to periplasm)
   AMP [extracellular] ⇌ AMP [periplasm]
   Genes: ompC or ompF or ompN or phoE

39. GlcNAc-anhMurNAc transport via diffusion (extracellular to periplasm)
   N-Acetyl-D-glucosamine(anhydrous)N-Acetylmuramic acid [extracellular] ⇌ N-Acetyl-D-glucosamine(anhydrous)N-Acetylmuramic acid [periplasm]
   Genes: phoE or ompF or ompN or ompC

40. arbutin transport via diffusion (extracellular to periplasm)
   Arbutin [extracellular] → Arbutin [periplasm]
   Genes: ompC or ompN or phoE or ompF

41. L-arabinose transport via diffusion (extracellular to periplasm)
   L-Arabinose [extracellular] ⇌ L-Arabinose [periplasm]
   Genes: phoE or ompF or ompN or ompC

42. L-arginine transport via diffusion (extracellular to periplasm)
   L-Arginine [extracellular] ⇌ L-Arginine [periplasm]
   Genes: phoE or ompF or ompN or ompC

43. L-ascorbate transport via diffusion (extracellular to periplasm)
   L-Ascorbate [extracellular] ⇌ L-Ascorbate [periplasm]
   Genes: phoE or ompF or ompN or ompC

44. L-asparagine transport via diffusion (extracellular to periplasm)
   L-Asparagine [extracellular] ⇌ L-Asparagine [periplasm]
   Genes: phoE or ompF or ompN or ompC

45. arsenite transport via diffusion (extracellular to periplasm)
   arsenite [extracellular] ⇌ arsenite [periplasm]
   Genes: phoE or ompF or ompN or ompC

46. L-aspartate transport via diffusion (extracellular to periplasm)
   L-Aspartate [extracellular] ⇌ L-Aspartate [periplasm]
   Genes: phoE or ompF or ompN or ompC

47. beta-alanine transport via diffusion (extracellular to periplasm)
   beta-Alanine [extracellular] ⇌ beta-Alanine [periplasm]
   Genes: phoE or ompF or ompN or ompC

48. Biotin transport via diffusion (extracellular to periplasm)
   Biotin [extracellular] ⇌ Biotin [periplasm]
   Genes: ompC or ompN or phoE or ompF

49. butanesulfonate transport via diffusion (extracellular to periplasm)
   butanesulfonate [extracellular] ⇌ butanesulfonate [periplasm]
   Genes: phoE or ompF or ompN or ompC

50. Butyrate transport via diffusion (extracellular to periplasm)
   Butyrate (n-C4:0) [extracellular] ⇌ Butyrate (n-C4:0) [periplasm]
   Genes: phoE or ompF or ompN or ompC

51. calcium (Ca+2) transport via diffusion (extracellular to periplasm), EC 3.6.3.8
   Calcium [extracellular] ⇌ Calcium [periplasm]
   Genes: phoE or ompF or ompN or ompC

52. cadmium (Cd+2) transport via diffusion (extracellular to periplasm)
   Cadmium [extracellular] ⇌ Cadmium [periplasm]
   Genes: phoE or ompF or ompN or ompC

53. L-Cysteinylglycine transport via diffusion (extracellular to periplasm)
   Cys-Gly [extracellular] ⇌ Cys-Gly [periplasm]
   Genes: phoE or ompF or ompN or ompC

54. choline transport via diffusion (extracellular to periplasm)
   Choline [extracellular] ⇌ Choline [periplasm]
   Genes: phoE or ompF or ompN or ompC

55. chitobiose transport via diffusion (extracellular to periplasm)
   N,N'-diacetylchitobiose [extracellular] ⇌ N,N'-diacetylchitobiose [periplasm]
   Genes: ompC or ompF or ompN or phoE

56. citrate transport via diffusion (extracellular to periplasm)
   Citrate [extracellular] ⇌ Citrate [periplasm]
   Genes: phoE or ompF or ompN or ompC

57. chloride (Cl-1) transport via diffusion (extracellular to periplasm)
   Chloride [extracellular] ⇌ Chloride [periplasm]
   Genes: phoE or ompF or ompN or ompC

58. CMP transport via diffusion (extracellular to periplasm)
   CMP [extracellular] ⇌ CMP [periplasm]
   Genes: phoE or ompF or ompN or ompC

59. Chloramphenicol transport via diffusion (extracellular to periplasm)
   Chloramphenicol [extracellular] ⇌ Chloramphenicol [periplasm]
   Genes: ompN or ompC or ompF or phoE

60. CO2 transport via diffusion (extracellular to periplasm)
   CO2 [extracellular] ⇌ CO2 [periplasm]
   Genes: phoE or ompF or ompN or ompC

61. cobalt (Co+2) transport via diffusion (extracellular to periplasm)
   Co2+ [extracellular] ⇌ Co2+ [periplasm]
   Genes: phoE or ompF or ompN or ompC

62. D-carnitine transport via diffusion (extracellular to periplasm)
   D-Carnitine [extracellular] ⇌ D-Carnitine [periplasm]
   Genes: ompN or ompC or ompF or phoE

63. L-carnitine transport via diffusion (extracellular to periplasm)
   L-Carnitine [extracellular] ⇌ L-Carnitine [periplasm]
   Genes: phoE or ompF or ompN or ompC

64. cytosine transport via diffusion (extracellular to periplasm)
   Cytosine [extracellular] ⇌ Cytosine [periplasm]
   Genes: phoE or ompF or ompN or ompC

65. copper (Cu+2) transport via diffusion (extracellular to periplasm)
   Cu2+ [extracellular] ⇌ Cu2+ [periplasm]
   Genes: ompC or phoE or ompF or ompN

66. copper (Cu+1) transport via diffusion (extracellular to periplasm)
   Cu+ [extracellular] ⇌ Cu+ [periplasm]
   Genes: phoE or ompF or ompN or ompC

67. Cyanide transport via diffusion (extracellular to periplasm)
   Hydrogen cyanide [extracellular] ⇌ Hydrogen cyanide [periplasm]
   Genes: phoE or ompF or ompN or ompC

68. Cyanate transport via diffusion (extracellular to periplasm)
   Cyanate [extracellular] ⇌ Cyanate [periplasm]
   Genes: phoE or ompF or ompN or ompC

69. D-cysteine transport via diffusion (extracellular to periplasm)
   D-Cysteine [extracellular] ⇌ D-Cysteine [periplasm]
   Genes: phoE or ompF or ompN or ompC

70. L-cysteine transport via diffusion (extracellular to periplasm)
   L-Cysteine [extracellular] ⇌ L-Cysteine [periplasm]
   Genes: phoE or ompF or ompN or ompC

71. cytidine transport via diffusion (extracellular to periplasm)
   Cytidine [extracellular] ⇌ Cytidine [periplasm]
   Genes: phoE or ompF or ompN or ompC

72. D-Alanine transport via diffusion (extracellular to periplasm)
   D-Alanine [extracellular] ⇌ D-Alanine [periplasm]
   Genes: phoE or ompF or ompN or ompC

73. dAMP transport via diffusion (extracellular to periplasm)
   dAMP [extracellular] ⇌ dAMP [periplasm]
   Genes: phoE or ompF or ompN or ompC

74. 1,5-Diaminopentane transport via diffusion (extracellular to periplasm)
   1,5-Diaminopentane [extracellular] ⇌ 1,5-Diaminopentane [periplasm]
   Genes: phoE or ompF or ompN or ompC

75. Decanoate transport via diffusion (extracellular to periplasm)
   Decanoate (n-C10:0) [extracellular] ⇌ Decanoate (n-C10:0) [periplasm]
   Genes: phoE or ompF or ompN or ompC

76. dCMP transport via diffusion (extracellular to periplasm)
   dCMP [extracellular] ⇌ dCMP [periplasm]
   Genes: phoE or ompF or ompN or ompC

77. 2-dehydro-3-deoxy-D-gluconate transport via diffusion (extracellular to periplasm)
   2-Dehydro-3-deoxy-D-gluconate [extracellular] ⇌ 2-Dehydro-3-deoxy-D-gluconate [periplasm]
   Genes: ompF or ompN or ompC or phoE

78. dGMP transport via diffusion (extracellular to periplasm)
   dGMP [extracellular] ⇌ dGMP [periplasm]
   Genes: phoE or ompF or ompN or ompC

79. deoxyguanosine transport via diffusion (extracellular to periplasm)
   Deoxyguanosine [extracellular] ⇌ Deoxyguanosine [periplasm]
   Genes: phoE or ompF or ompN or ompC

80. Dihydroxyacetone transport via diffusion (extracellular to periplasm)
   Dihydroxyacetone [extracellular] ⇌ Dihydroxyacetone [periplasm]
   Genes: phoE or ompF or ompN or ompC

81. dIMP transport via diffusion (extracellular to periplasm)
   dIMP [extracellular] ⇌ dIMP [periplasm]
   Genes: phoE or ompF or ompN or ompC

82. deoxyinosine transport via diffusion (extracellular to periplasm)
   Deoxyinosine [extracellular] ⇌ Deoxyinosine [periplasm]
   Genes: phoE or ompF or ompN or ompC

83. Dimethyl sulfoxide transport via diffusion (extracellular to periplasm)
   Dimethyl sulfoxide [extracellular] ⇌ Dimethyl sulfoxide [periplasm]
   Genes: phoE or ompF or ompN or ompC

84. Dimethyl sulfide transport via diffusion (extracellular to periplasm)
   Dimethyl sulfide [extracellular] ⇌ Dimethyl sulfide [periplasm]
   Genes: phoE or ompF or ompN or ompC

85. dopamine transport via diffusion (extracellular to periplasm)
   Dopamine [extracellular] ⇌ Dopamine [periplasm]
   Genes: phoE or ompF or ompN or ompC

86. Doxorubicin transport via diffusion (extracellular to periplasm)
   doxorubicin [extracellular] ⇌ doxorubicin [periplasm]
   Genes: ompN or ompC or ompF or phoE

87. D-serine transport via diffusion (extracellular to periplasm)
   D-Serine [extracellular] ⇌ D-Serine [periplasm]
   Genes: phoE or ompF or ompN or ompC

88. dTMP transport via diffusion (extracellular to periplasm)
   dTMP [extracellular] ⇌ dTMP [periplasm]
   Genes: phoE or ompF or ompN or ompC

89. dUMP transport via diffusion (extracellular to periplasm)
   dUMP [extracellular] ⇌ dUMP [periplasm]
   Genes: phoE or ompF or ompN or ompC

90. ethanolamine transport via diffusion (extracellular)
   Ethanolamine [extracellular] ⇌ Ethanolamine [periplasm]
   Genes: phoE or ompF or ompN or ompC

91. ethanesulfonate transport via diffusion (extracellular to periplasm)
   ethanesulfonate [extracellular] ⇌ ethanesulfonate [periplasm]
   Genes: phoE or ompF or ompN or ompC

92. ethanol transport via diffusion (extracellular to periplasm)
   Ethanol [extracellular] ⇌ Ethanol [periplasm]
   Genes: phoE or ompF or ompN or ompC

93. fructose 6-phosphate transport via diffusion (extracellular to periplasm)
   D-Fructose 6-phosphate [extracellular] ⇌ D-Fructose 6-phosphate [periplasm]
   Genes: phoE or ompF or ompN or ompC

94. formaldehyde transport via diffusion (extracellular to periplasm)
   Formaldehyde [extracellular] ⇌ Formaldehyde [periplasm]
   Genes: phoE or ompF or ompN or ompC

95. iron (II) transport via diffusion (extracellular to periplasm)
   Fe2+ [extracellular] ⇌ Fe2+ [periplasm]
   Genes: phoE or ompF or ompN or ompC

96. iron (III) transport via diffusion (extracellular to periplasm)
   Fe3+ [extracellular] ⇌ Fe3+ [periplasm]
   Genes: phoE or ompF or ompN or ompC

97. formate transport via diffusion (extracellular to periplasm)
   Formate [extracellular] ⇌ Formate [periplasm]
   Genes: phoE or ompF or ompN or ompC

98. fructoselysine transporter via diffusion (extracellular)
   fructoselysine [extracellular] ⇌ fructoselysine [periplasm]
   Genes: phoE or ompF or ompN or ompC

99. D-fructuronate transport via diffusion (extracellular)
   D-Fructuronate [extracellular] ⇌ D-Fructuronate [periplasm]
   Genes: phoE or ompF or ompN or ompC

100. D-fructose transport via diffusion (extracellular to periplasm)
   D-Fructose [extracellular] ⇌ D-Fructose [periplasm]
   Genes: phoE or ompF or ompN or ompC

101. L-fucose transport via diffusion (extracellular to periplasm)
   L-Fucose [extracellular] ⇌ L-Fucose [periplasm]
   Genes: phoE or ompF or ompN or ompC

102. Fumarate transport via diffusion (extracellular to periplasm)
   Fumarate [extracellular] ⇌ Fumarate [periplasm]
   Genes: phoE or ompF or ompN or ompC

103. Fusidic acid transport via diffusion (extracellular to periplasm)
   fusidic acid [extracellular] ⇌ fusidic acid [periplasm]
   Genes: ompN or ompC or ompF or phoE

104. D-glucose 1-phosphate transport via diffusion
   D-Glucose 1-phosphate [extracellular] ⇌ D-Glucose 1-phosphate [periplasm]
   Genes: phoE or ompF or ompN or ompC

105. glycero-3-phosphocholine transport via diffusion (extracellular to periplasm)
   sn-Glycero-3-phosphocholine [extracellular] ⇌ sn-Glycero-3-phosphocholine [periplasm]
   Genes: phoE or ompF or ompN or ompC

106. glycero-3-phosphoethanolamine transport via diffusion (extracellular to periplasm)
   sn-Glycero-3-phosphoethanolamine [extracellular] ⇌ sn-Glycero-3-phosphoethanolamine [periplasm]
   Genes: ompF or ompN or ompC or phoE

107. glycerophoglycerol transport via diffusion (extracellular to periplasm)
   Glycerophosphoglycerol [extracellular] ⇌ Glycerophosphoglycerol [periplasm]
   Genes: phoE or ompF or ompN or ompC

108. glycero-3-phospho-1-inositol transport via diffusion (extracellular to periplasm)
   sn-Glycero-3-phospho-1-inositol [extracellular] ⇌ sn-Glycero-3-phospho-1-inositol [periplasm]
   Genes: phoE or ompF or ompN or ompC

109. glycerophosphserine transport via diffusion (extracellular to periplasm)
   Glycerophosphoserine [extracellular] ⇌ Glycerophosphoserine [periplasm]
   Genes: phoE or ompF or ompN or ompC

110. glucose 6-phosphate transport via diffusion (extracellular to periplasm)
   D-Glucose 6-phosphate [extracellular] ⇌ D-Glucose 6-phosphate [periplasm]
   Genes: phoE or ompF or ompN or ompC

111. D-galactose 1-phosphate transport via diffusion (extracellular to periplasm)
   alpha-D-Galactose 1-phosphate [extracellular] ⇌ alpha-D-Galactose 1-phosphate [periplasm]
   Genes: phoE or ompF or ompN or ompC

112. beta D-galactose transport via diffusion (extracellular to periplasm)
   beta D-Galactose [extracellular] ⇌ beta D-Galactose [periplasm]
   Genes: phoE or ompF or ompN or ompC

113. L-galactonate transport via diffusion (extracellular to periplasm)
   L-Galactonate [extracellular] ⇌ L-Galactonate [periplasm]
   Genes: ompC or ompN or ompF or phoE

114. D-galactonate transport via diffusion (extracellular to periplasm)
   D-Galactonate [extracellular] ⇌ D-Galactonate [periplasm]
   Genes: phoE or ompF or ompN or ompC

115. D-galactarte transport via diffusion (extracellular to periplasm)
   D-Galactarate [extracellular] ⇌ D-Galactarate [periplasm]
   Genes: phoE or ompF or ompN or ompC

116. Galactitol transport via diffusion (extracellular to periplasm)
   Galactitol [extracellular] ⇌ Galactitol [periplasm]
   Genes: phoE or ompF or ompN or ompC

117. D-galacturonate transport via diffusion (extracellular to periplasm)
   D-Galacturonate [extracellular] ⇌ D-Galacturonate [periplasm]
   Genes: phoE or ompF or ompN or ompC

118. D-galactose transport via diffusion (extracellular to periplasm)
   D-Galactose [extracellular] ⇌ D-Galactose [periplasm]
   Genes: phoE or ompF or ompN or ompC

119. D-glucosamine 6-phosphate transport via diffusion (extracellular to periplasm)
   D-Glucosamine 6-phosphate [extracellular] ⇌ D-Glucosamine 6-phosphate [periplasm]
   Genes: phoE or ompF or ompN or ompC

120. D-glucosamine transport via diffusion (extracellular to periplasm)
   D-Glucosamine [extracellular] ⇌ D-Glucosamine [periplasm]
   Genes: phoE or ompF or ompN or ompC

121. gamma-butyrobetaine transport via diffusion (extracellular to periplasm)
   gamma-butyrobetaine [extracellular] ⇌ gamma-butyrobetaine [periplasm]
   Genes: phoE or ompF or ompN or ompC

122. GDP transport via diffusion (extracellular to periplasm)
   GDP [extracellular] ⇌ GDP [periplasm]
   Genes: ompN or ompC or ompF or phoE

123. D-gluconate transport via diffusion (extracellular to periplasm)
   D-Gluconate [extracellular] ⇌ D-Gluconate [periplasm]
   Genes: phoE or ompF or ompN or ompC

124. D-glucarate transport via diffusion (extracellular to periplasm)
   D-Glucarate [extracellular] ⇌ D-Glucarate [periplasm]
   Genes: phoE or ompF or ompN or ompC

125. D-glucuronate 1-phosphate transport via diffusion (extracellular to periplasm)
   D-Glucuronate 1-phosphate [extracellular] ⇌ D-Glucuronate 1-phosphate [periplasm]
   Genes: phoE or ompF or ompN or ompC

126. D-glucuronat transport via diffusion (extracellular to periplasm)
   D-Glucuronate [extracellular] ⇌ D-Glucuronate [periplasm]
   Genes: phoE or ompF or ompN or ompC

127. glucose transport via diffusion (extracellular to periplasm)
   D-Glucose [extracellular] ⇌ D-Glucose [periplasm]
   Genes: phoE or ompF or ompN or ompC

128. L-glutamine transport via diffusion (extracellular to periplasm)
   L-Glutamine [extracellular] ⇌ L-Glutamine [periplasm]
   Genes: phoE or ompF or ompN or ompC

129. L-glutamate transport via diffusion (extracellular to periplasm)
   L-Glutamate [extracellular] ⇌ L-Glutamate [periplasm]
   Genes: phoE or ompF or ompN or ompC

130. Glyceraldehyde transport via diffusion (extracellular to periplasm)
   D-Glyceraldehyde [extracellular] ⇌ D-Glyceraldehyde [periplasm]
   Genes: phoE or ompF or ompN or ompC

131. Glycine betaine transport via diffusion (extracellular to periplasm)
   Glycine betaine [extracellular] ⇌ Glycine betaine [periplasm]
   Genes: phoE or ompF or ompN or ompC

132. Glycerol-2-phosphate transport via diffusion (extracellular to periplasm)
   Glycerol 2-phosphate [extracellular] ⇌ Glycerol 2-phosphate [periplasm]
   Genes: ompC or phoE or ompF or ompN

Subsystem: Transport, Outer Membrane Porin